Path2Models BMID000000141007: Lipopolysaccharide biosynthesis
Organism: Bradyrhizobium sp. (strain ORS278)
17 reactions and 14 genes.
The model assigns no subsystems; reactions are grouped by the KEGG pathway of their KEGG reaction, so a group may be only a fragment of its pathway. Arrows are two-way because the pipeline did not curate directions.

1. D-glycero-beta-D-manno-heptose-7-phosphate aldose-ketose-isomerase (MNXR4759_i), EC 5.3.1.28
   sedoheptulose 7-phosphate(2-) <-> D-glycero-beta-D-manno-heptose 7-phosphate  (intracellular)
   Genes: BRADO5167 or BRADO5204
   KEGG R05645

2. ATP:D-glycero-beta-D-manno-heptose 7-phosphate 1-phosphotransferase (MNXR2785_i), EC 2.7.1.167
   H(+) + D-glycero-beta-D-manno-heptose 1,7-bisphosphate + ADP <-> D-glycero-beta-D-manno-heptose 7-phosphate + ATP  (intracellular)
   Genes: BRADO5201
   KEGG R05646

3. D-glycero-beta-D-manno-heptose 1,7-bisphosphate 7-phosphohydrolase (MNXR2786_i), EC 3.1.3.82
   D-glycero-beta-D-manno-heptose 1,7-bisphosphate + H2O <-> D-glycero-beta-D-manno-heptose 1-phosphate + phosphate  (intracellular)
   Genes: BRADO5205
   KEGG R05647

4. ATP:D-glycero-beta-D-manno-heptose 1-phosphate adenylyltransferase (MNXR55602_i), EC 2.7.7.70
   H(+) + D-glycero-beta-D-manno-heptose 1-phosphate + ATP <-> diphosphate(3-) + ADP-D-glycero-D-manno-heptose(2-)  (intracellular)
   Genes: BRADO5201
   KEGG R05644

5. ADP-D-glycero-D-manno-heptose 6-epimerase (MNXR55011_i), EC 5.1.3.20
   ADP-D-glycero-D-manno-heptose(2-) <-> ADP-L-glycero-beta-D-manno-heptose  (intracellular)
   Genes: BRADO5202
   KEGG R05176

6. CTP:3-deoxy-D-manno-octulosonate cytidylyltransferase (MNXR3174_i), EC 2.7.7.38
   H(+) + diphosphate(3-) + CMP-3-deoxy-D-manno-octulosonate <-> CTP(3-) + 3-deoxy-D-manno-octulosonate  (intracellular)
   Genes: BRADO1000
   KEGG R03351

7. R05146 (MNXR37169_i), EC 2.3.1.-
   (KDO)2-(lauroyl)-lipid IVA + holo-[acyl-carrier protein] <-> a dodecanoyl-[acp] + (KDO)2-lipid IVA  (intracellular)
   Genes: BRADO4679
   KEGG R05146

8. CMP-3-deoxy-D-manno-oct-2-ulosonate:(KDO)-lipid IVA 3-deoxy-D-manno-oct-2-ulosonate transferase (MNXR3620_i), EC 2.4.99.13
   H(+) + CMP + (KDO)2-lipid IVA <-> (KDO)-lipid IVA + CMP-3-deoxy-D-manno-octulosonate  (intracellular)
   Genes: BRADO6096
   KEGG R05074, R06285

9. CMP-3-deoxy-D-manno-oct-2-ulosonate:lipid IVA 3-deoxy-D-manno-oct-2-ulosonate transferase (MNXR3619_i), EC 2.4.99.12
   H(+) + (KDO)-lipid IVA + CMP <-> lipid IVA(4-) + CMP-3-deoxy-D-manno-octulosonate  (intracellular)
   Genes: BRADO6096
   KEGG R04658

10. ATP:2,3,2',3'-tetrakis(3-hydroxytetradecanoyl)-D-glucosaminyl-beta-D-1,6-glucosaminyl-alpha-phosphate 4-O'-phosphotransferase (MNXR5010_i), EC 2.7.1.130
   H(+) + lipid IVA(4-) + ADP <-> lipid A disaccharide + ATP  (intracellular)
   Genes: BRADO6095
   KEGG R04657

11. UDP-2,3-bis(3-hydroxytetradecanoyl)glucosamine:2,3-bis-(3-hydroxytetradecanoyl)-alpha-D-glucosaminyl-1-phosphate 2,3-bis(3-hydroxytetradecanoyl)-glucosaminyltransferase (MNXR55674_i), EC 2.4.1.182
   H(+) + lipid A disaccharide + UDP <-> UDP-2,3-bis(3-hydroxytetradecanoyl)-D-glucosamine(2-) + lipid X(2-)  (intracellular)
   Genes: BRADO4127
   KEGG R04606

12. (3R)-3-hydroxymyristoyl-[acyl-carrier protein]:UDP-3-O-[(3R)-3-hydroxymyristoyl]-alpha-D-glucosamine N-acetyltransferase (MNXR36061_i), EC 2.3.1.191
   UDP-2,3-bis(3-hydroxytetradecanoyl)-D-glucosamine(2-) + holo-[acyl-carrier protein] <-> (3R)-3-Hydroxytetradecanoyl-[acyl-carrier protein] + UDP-3-O-[(3R)-3-hydroxytetradecanoyl]-D-glucosamine(1-)  (intracellular)
   Genes: BRADO4131
   KEGG R04550

13. (R)-3-Hydroxytetradecanoly-[acyl-carrier-protein]:UDP-N-acetyl-glucosamine 3-O-(3-hydroxytetradecanoyl)transferase (MNXR36064_i), EC 2.3.1.129
   UDP-3-O-[(3R)-3-hydroxytetradecanoyl]-N-acetyl-alpha-D-glucosamine + holo-[acyl-carrier protein] <-> (3R)-3-Hydroxytetradecanoyl-[acyl-carrier protein] + UDP-N-acetyl-alpha-D-glucosamine(2-)  (intracellular)
   Genes: BRADO4129
   KEGG R04567

14. UDP-3-O-[(3R)-3-hydroxymyristoyl]-N-acetylglucosamine amidohydrolase (MNXR56025_i), EC 3.5.1.108
   H2O + UDP-3-O-[(3R)-3-hydroxytetradecanoyl]-N-acetyl-alpha-D-glucosamine <-> UDP-3-O-[(3R)-3-hydroxytetradecanoyl]-D-glucosamine(1-) + acetate  (intracellular)
   Genes: BRADO5652
   KEGG R04587

15. phosphoenolpyruvate:D-arabinose-5-phosphate C-(1-carboxyvinyl)transferase (phosphate-hydrolysing, 2-carboxy-2-oxoethyl-forming) (MNXR3176_i), EC 2.5.1.55, 4.1.2.16
   D-arabinose 5-phosphate + H2O + phosphoenolpyruvate <-> 8-phosphonato-3-deoxy-D-manno-oct-2-ulosonate(3-) + phosphate  (intracellular)
   Genes: BRADO4101
   KEGG R03254

16. D-glycero-alpha-D-manno-heptose 1,7-bisphosphate 7-phosphohydrolase (MNXR9056_i), EC 3.1.3.83
   H2O + D-glycero-alpha-D-manno-heptose 1,7-bisphosphate <-> D-glycero-alpha-D-manno-heptose 1-phosphate + phosphate  (intracellular)
   Genes: BRADO5205
   KEGG R09771

17. D-glycero-alpha-D-manno-heptose 7-phosphate aldose-ketose-isomerase (MNXR19003_i), EC 5.3.1.28
   sedoheptulose 7-phosphate(2-) <-> D-glycero-alpha-D-manno-heptose 7-phosphate  (intracellular)
   Genes: BRADO5167 or BRADO5204
   KEGG R09769

Genes: BRADO1000, BRADO6095, BRADO4127, BRADO5167, BRADO5204, BRADO5205, BRADO5201, BRADO4679, BRADO6096, BRADO5202, BRADO4101, BRADO4131, BRADO5652, BRADO4129